1965572.0 (lanl/friendlyNets): Glycine, serine and threonine metabolism
Organism: Pseudoflavonifractor sp. An176
16 reactions and 14 genes.
The model file names no subsystems; reactions are grouped by the subsystem or pathway that their identifiers have in BiGG, VMH, KEGG or MetaCyc, so a group may be only a fragment of its pathway.

reaction | equation | compartment | EC | gene rule | PMID
rxn00337_c0: ATP:L-aspartate 4-phosphotransferase | ATP + L-Aspartate ⇌ 4-Phospho-L-aspartate + ADP | cytosol | 2.7.2.4 | WP_242954953.1 or WP_087229694.1 | -
rxn01643_c0: L-Aspartate-4-semialdehyde:NADP+ oxidoreductase (phosphorylating) | NADPH + H+ + 4-Phospho-L-aspartate → NADP + Phosphate + L-Aspartate4-semialdehyde | cytosol | 1.2.1.11 | WP_087229352.1 | -
rxn01301_c0: L-Homoserine:NAD+ oxidoreductase | L-Homoserine + NAD ⇌ NADH + H+ + L-Aspartate4-semialdehyde | cytosol | 1.1.1.3 | WP_087229822.1 | -
rxn01302_c0: L-Homoserine:NADP+ oxidoreductase | NADP + L-Homoserine ⇌ NADPH + H+ + L-Aspartate4-semialdehyde | cytosol | 1.1.1.3 | WP_087229822.1 | -
rxn01102_c0: ATP:(R)-glycerate 3-phosphotransferase | Glycerate + ATP → 3-Phosphoglycerate + ADP + H+ | cytosol | 2.7.1.31 | WP_087230890.1 | -
rxn01101_c0: 3-Phospho-D-glycerate:NAD+ 2-oxidoreductase | NAD + 3-Phosphoglycerate ⇌ 3-Phosphonooxypyruvate + NADH + H+ | cytosol | 1.1.1.95 | WP_087233415.1 | -
rxn02914_c0: 3-Phosphoserine:2-oxoglutarate aminotransferase | 2-Oxoglutarate + phosphoserine ⇌ L-Glutamate + 3-Phosphonooxypyruvate | cytosol | 2.6.1.52 | WP_087233418.1 | -
rxn01300_c0: ATP:L-homoserine O-phosphotransferase | ATP + L-Homoserine → O-Phospho-L-homoserine + ADP + H+ | cytosol | 2.7.1.39 | WP_087232728.1 | -
rxn01069_c0: O-phospho-L-homoserine phosphate-lyase (adding water;L-threonine-forming) | H2O + O-Phospho-L-homoserine → Phosphate + L-Threonine | cytosol | 4.2.3.1, 4.2.99.2 | WP_087233893.1 | -
rxn00737_c0: L-threonine ammonia-lyase (2-oxobutanoate-forming) | L-Threonine → 2-Oxobutyrate + NH3 | cytosol | 4.3.1.19 | WP_087230863.1 | -
rxn00541_c0: L-threonine acetaldehyde-lyase (glycine-forming) | L-Threonine ⇌ Glycine + Acetaldehyde | cytosol | 4.1.2.5 | WP_087232904.1 | -
rxn00692_c0: 5,10-Methylenetetrahydrofolate:glycine hydroxymethyltransferase | H2O + Glycine + 5-10-Methylenetetrahydrofolate ⇌ Tetrahydrofolate + L-Serine | cytosol | 2.1.2.1 | WP_087234103.1 | -
rxn00165_c0: L-serine ammonia-lyase | L-Serine → Pyruvate + NH3 | cytosol | 4.2.1.13, 4.3.1.17, 4.3.1.19 | WP_087230863.1 or (WP_087234030.1 and WP_087234032.1) | -
rxn15167_c0: L-serine hydro-lyase (adding homocysteine; L-cystathionine-forming) | L-Serine + Homocysteine → H2O + (2R)-2-azaniumyl-4-{[(2R)-2-azaniumyl-2-carboxylatoethyl]sulfanyl}butanoate | cytosol | 4.2.1.22 | - | -
rxn04142_c0: L-Allothreonine acetaldehyde-lyase | L-Allothreonine ⇌ Glycine + Acetaldehyde | cytosol | 4.1.2.48, 4.1.2.49, 4.1.2.5 | WP_087232904.1 | -
rxn00420_c0: O-phospho-L-serine phosphohydrolase | phosphoserine + H2O → Phosphate + L-Serine | cytosol | 3.1.3.3 | WP_087232728.1 | -